AGORA2 Escherichia coli DEC2B: Nitrogen metabolism
Organism: Escherichia coli DEC2B
4 reactions and 4 genes.

1. NADH:hydroxylamine oxidoreductase (HAMNOR)
   H2O + NAD+ + Ammonium <-> 2 H+ + Hydroxylamine + NADH  (cytosol)
   Genes: BC68_RS18570 or WP_000458817.1

2. nitric oxide dioxygenase (NODOx), EC 1.14.12.17
   NADH + 2 Nitric oxide + 2 O2 -> H+ + NAD+ + 2 Nitrate  (cytosol)
   Genes: 868139.3.3051_88.peg
   MetaNetX MNXR3849

3. nitric oxide dioxygenase (NODOy), EC 1.14.12.17
   NADPH + 2 Nitric oxide + 2 O2 -> H+ + NADP+ + 2 Nitrate  (cytosol)
   Genes: 868139.3.3051_88.peg
   MetaNetX MNXR3850

4. Ureidoglycolate hydrolase (UGLYCH), EC 3.5.3.19
   H2O + 2 H+ + (-)-Ureidoglycolate -> CO2 + glyoxylate + 2 Ammonium  (cytosol)
   Genes: BC68_RS20655
   MetaNetX MNXR84388